Tyrosine metabolism in an organism or community that the file does not name
Subsystem of iHsaEC21 (MSBIDynamics/HMPV-Host-VBOF), a genome-scale metabolic model of an organism or community that the file does not name. It holds 28 reactions and 33 genes.
The model file names no subsystems; reactions are grouped by the subsystem or pathway that their identifiers have in BiGG, VMH, KEGG or MetaCyc, so a group may be only a fragment of its pathway.

- (4-hydroxyphenyl)-enolpyruvate <-> 3-(4-hydroxyphenyl)pyruvate in the CCO-CYTOSOL. RXN-19491 (EC 5.3.2.1), encoded by MIF [HS01940].
- oxygen + H2O + Dopamine <-> hydrogen peroxide + 3,4-dihydroxyphenylacetaldehyde + Ammonium in the CCO-CYTOSOL. RXN6666-4 (EC 1.4.3.4), encoded by MAOB [HS00966] or MAOA [HS01798].
- oxygen + H2O <-> 3,4-dihydroxyphenylglycolaldehyde + hydrogen peroxide + Methylamine in the CCO-CYTOSOL. RXN-10908 (EC 1.4.3.4), encoded by MAOA [HS01798] or MAOB [HS00966].
- H+ + Nicotinamide adenine dinucleotide - reduced + 3,4-dihydroxyphenylglycolaldehyde <-> Nicotinamide adenine dinucleotide + 3,4-dihydroxyphenylglycol in the CCO-CYTOSOL. RXN-10911 (EC 1.1.1.1), encoded by ADH6 [HS10600] or ADH1B [HS08983] or ADH4 [HS06569].
- 3,4-dihydroxyphenylglycol + S-Adenosyl-L-methionine <-> S-adenosyl-L-homocysteine + 3-methoxy-4-hydroxyphenylglycol + H+ in the CCO-CYTOSOL. RXN-10914 (EC 2.1.1.6), encoded by COMT [HS01791] or LRTOMT [G66_31611] or COMTD1 [HS09260].
- H+ + Nicotinamide adenine dinucleotide - reduced + 3,4-dihydroxyphenylglycolaldehyde <-> Nicotinamide adenine dinucleotide + 3,4-dihydroxyphenylglycol in the CCO-CYTOSOL. 3,4-Dihydroxyphenylethyleneglycol:NAD+ oxidoreductase (EC 1.1.1.1), encoded by ADH4 or (ADH1A and ADH1C) or ADH5 or (ADH1B and ADH1A) or (ADH1B and ADH1C) or ADH7 or ADHFE1 or ADH6.
- oxygen + H2O + Norepinephrine <-> 3,4-dihydroxyphenylglycolaldehyde + hydrogen peroxide + Ammonium in the CCO-CYTOSOL. RXN-10907 (EC 1.4.3.4), encoded by MAOB [HS00966] or MAOA [HS01798].
- Nicotinamide adenine dinucleotide + 3,4-dihydroxyphenylglycolaldehyde + H2O -> 3,4-Dihydroxymandelate + 2 H+ + Nicotinamide adenine dinucleotide - reduced in the CCO-CYTOSOL. 3,4-Dihydroxymandelaldehyde:NAD+ oxidoreductase (EC 1.2.1.5), encoded by ALDH3A1 or ALDH3B1 or ALDH1A3.
- Methylamine + H2O + oxygen -> Ammonium + formaldehyde + hydrogen peroxide in the CCO-CYTOSOL. Methylamine oxidase (EC 1.4.3.21, 1.4.3.6), encoded by AOC1 or AOC2 or AOC2 or AOC3.
- Reduced glutathione + Nicotinamide adenine dinucleotide + formaldehyde <-> S-Formylglutathione + H+ + Nicotinamide adenine dinucleotide - reduced in the CCO-CYTOSOL. formaldehyde dehydrogenase (EC 1.1.1.284, 1.2.1.1), encoded by ADH5.
- S-Formylglutathione + H2O <-> Formate + Reduced glutathione + H+ in the CCO-CYTOSOL. S-Formylglutathione hydralase, encoded by ESD.
- homogentisate + oxygen <-> 4-maleyl-acetoacetate + H+ in the CCO-CYTOSOL. HOMOGENTISATE-12-DIOXYGENASE-RXN (EC 1.13.11.5), encoded by HGD [HS03728].
- 4-maleyl-acetoacetate <-> 4-fumaryl-acetoacetate in the CCO-CYTOSOL. MALEYLACETOACETATE-ISOMERASE-RXN (EC 5.2.1.2), encoded by GSTZ1 [HS02114].
- L-dopachrome <-> 5,6-dihydroxyindole-2-carboxylate in the CCO-CYTOSOL. DOPACHROME-DELTA-ISOMERASE-RXN (EC 5.3.3.12), encoded by TRPC1 [HS07219] or DCT [HS01347].
- normetanephrine + oxygen + H2O <-> 3-methoxy-4-hydroxyphenylglycolaldehyde + hydrogen peroxide + Ammonium in the CCO-CYTOSOL. RXN-10910 (EC 1.4.3.4), encoded by MAOB [HS00966] or MAOA [HS01798].
- 3-Methoxy-4-hydroxyphenylglycolaldehyde + Nicotinamide adenine dinucleotide + H2O -> 3-Methoxy-4-hydroxymandelate + 2 H+ + Nicotinamide adenine dinucleotide - reduced in the CCO-CYTOSOL. 3-Methoxy-4-hydroxyphenylglycolaldehyde:NAD+ oxidoreductase (EC 1.2.1.5), encoded by ALDH3B2 or ALDH3B1 or ALDH3A1 or ALDH1A3.
- H2O + oxygen + Norepinephrine -> 3,4-dihydroxyphenylglycolaldehyde + hydrogen peroxide + Ammonium in the CCO-CYTOSOL. 4-[(1R)-2-Amino-1-hydroxyethyl]-1,2-benzenediol:oxygen oxidoreductase(deaminating)(flavin-containing) (EC 1.4.3.4), encoded by MAOB or MAOA.
- Dopamine + 3'-Phosphoadenylyl sulfate -> Dopamine 3-O-sulfate + H+ + Adenosine 3',5'-bisphosphate in the CCO-CYTOSOL. Dopamine Sulfotransferase (EC 2.8.2.1), encoded by SULT1A1 or SULT1A3 or SULT1A1 or SULT1A1 or SULT1A3 or SULT1A1 or SULT1A1 or SULT1A2 or SULT1A2 or SULT1A3.
- H+ + NADPH + oxygen -> Nicotinamide adenine dinucleotide phosphate + hydrogen peroxide in the CCO-CYTOSOL. Hydrogen peroxide synthesis (NADPH dependent) (EC 1.6.3.1), encoded by DUOX1 or DUOX1 or DUOX2.
- S-Adenosyl-L-methionine + Norepinephrine -> Adrenaline + H+ + S-adenosyl-L-homocysteine in the CCO-CYTOSOL. noradrenaline N-methyltransferase (EC 2.1.1.28), encoded by PNMT.
- Adrenaline + H2O + oxygen -> Methylamine + 3,4-dihydroxyphenylglycolaldehyde + hydrogen peroxide in the CCO-CYTOSOL. 4-[(1R)-1-Hydroxy-2-(methylamino)ethyl]-1,2-benzenediol:oxygen oxidoreductase(deaminating)(flavin-containing) (EC 1.4.3.4), encoded by MAOA or MAOB.
- Norepinephrine + 3'-Phosphoadenylyl sulfate -> H+ + Sulfate derivative of norepinephrine + Adenosine 3',5'-bisphosphate in the CCO-CYTOSOL. Norepinephrine Sulfotransferase, encoded by SULT1A3 or SULT1A3 or SULT1A3.
- Triiodothyronine + 3'-Phosphoadenylyl sulfate -> H+ + Adenosine 3',5'-bisphosphate + Triiodothyronine sulfate in the CCO-CYTOSOL. Triiodothyronine Sulfotransferase (EC 2.8.2.1), encoded by SULT1A1 or SULT1A1 or SULT1A1 or SULT1A1 or SULT1A1.
- H+ + L-tyrosine -> Tyramine + CO2 in the CCO-CYTOSOL. L-Tyrosine carboxy-lyase (EC 4.1.1.25, 4.1.1.28), encoded by DDC.
- oxygen + H2O + Tyramine <-> hydrogen peroxide + (4-hydroxyphenyl)acetaldehyde + Ammonium in the CCO-CYTOSOL. RXN-5821 (EC 1.4.3.4), encoded by MAOA [HS01798] or MAOB [HS00966].
- H+ + (4-hydroxyphenyl)acetaldehyde + Nicotinamide adenine dinucleotide - reduced <-> 4-tyrosol + Nicotinamide adenine dinucleotide in the CCO-CYTOSOL. RXN3O-4113 (EC 1.1.1.1), encoded by ADH6 [HS10600] or ADH1B [HS08983].
- Tyramine + 3'-Phosphoadenylyl sulfate -> H+ + Adenosine 3',5'-bisphosphate + Tyramine O-sulfate in the CCO-CYTOSOL. Tyramine Sulfotransferase, encoded by SULT1A1 or SULT1A1 or SULT1A1 or SULT1A1 or SULT1A1 or SULT1A3 or SULT1A3 or SULT1A3.
- H2O + oxygen + Tyramine -> (4-hydroxyphenyl)acetaldehyde + hydrogen peroxide + Ammonium in the CCO-CYTOSOL. Tyramine:oxygen oxidoreductase(deaminating)(flavin-containing) (cytosol) (EC 1.4.3.4, 1.4.3.22, 1.4.9.2, 1.4.3.21, 1.4.99.4), encoded by MAOA or MAOB.

Genes: MIF, COMT, LRTOMT, COMTD1, ADH6, ADH1B, ADH4, GSTZ1, MAOB, MAOA, HGD, TRPC1, DCT, ADH1A, ADH1C, ADH5, ADH7, ADHFE1, ALDH3A1, ALDH3B1, ALDH1A3, ALDH3B2, SULT1A1, SULT1A3, SULT1A2, DUOX1, DUOX2, AOC1, AOC2, AOC3, PNMT, ESD, DDC